A KEGG organism pathway
Organism: Bradyrhizobium sp. C-145 (Prokaryotes > Bacteria > Alphaproteobacteria > Bradyrhizobium) (part 1 of 10)
Projected from a reference pathway through KEGG orthologs, so not all of it need apply to this organism.

[Reaction sequence 1]
1) Acetyl-[acyl-carrier protein] + Malonyl-[acyl-carrier protein] <=> Acetoacetyl-[acp]. Acetyl-[acyl-carrier protein] + Malonyl-[acyl-carrier protein] <=> Acetoacetyl-[acp] + CO2 + Acyl-carrier protein (R04355, EC 2.3.1.179, 2.3.1.41). Catalysed by 3-oxoacyl-[acyl-carrier-protein] synthase I: fabB (LRP30_44180); 3-oxoacyl-[acyl-carrier-protein] synthase II: fabF (LRP30_10570), LRP30_16470, LRP30_16475, fabF (LRP30_17905).
2) Acetoacetyl-[acp] <=> (3R)-3-Hydroxybutanoyl-[acyl-carrier protein]. (3R)-3-Hydroxybutanoyl-[acyl-carrier protein] + NADP+ <=> Acetoacetyl-[acp] + NADPH + H+ (R04533, EC 1.1.1.100). Catalysed by 3-oxoacyl-[acyl-carrier protein] reductase: LRP30_02725, LRP30_04290, LRP30_11605, LRP30_15295, fabG (LRP30_17895), LRP30_27550, LRP30_33345, LRP30_33785, LRP30_38840, LRP30_38845, LRP30_39670, LRP30_42820.
3) (3R)-3-Hydroxybutanoyl-[acyl-carrier protein] <=> But-2-enoyl-[acyl-carrier protein]. (3R)-3-Hydroxybutanoyl-[acyl-carrier protein] <=> But-2-enoyl-[acyl-carrier protein] + H2O (R04428, EC 4.2.1.59). Catalysed by 3-hydroxyacyl-[acyl-carrier protein] dehydratase / trans-2-decenoyl-[acyl-carrier protein] isomerase: fabA (LRP30_19100), fabA (LRP30_44185); 3-hydroxyacyl-[acyl-carrier-protein] dehydratase: LRP30_16480, fabZ (LRP30_21895).
4) But-2-enoyl-[acyl-carrier protein] <=> Butyryl-[acp]. Butyryl-[acp] + NAD+ <=> But-2-enoyl-[acyl-carrier protein] + NADH + H+ (R04429, EC 1.3.1.9). Catalysed by enoyl-[acyl-carrier protein] reductase I: fabI (LRP30_11165), fabI (LRP30_29705), fabI (LRP30_44175). Alternatively: Butyryl-[acp] + NADP+ <=> But-2-enoyl-[acyl-carrier protein] + NADPH + H+ (R04430, EC 1.3.1.10). Catalysed by enoyl-[acyl-carrier protein] reductase I: fabI.
5) Butyryl-[acp] + Malonyl-[acyl-carrier protein] <=> 3-Oxohexanoyl-[acp]. Butyryl-[acp] + Malonyl-[acyl-carrier protein] <=> 3-Oxohexanoyl-[acp] + CO2 + Acyl-carrier protein (R04952, EC 2.3.1.179, 2.3.1.41). Catalysed by 3-oxoacyl-[acyl-carrier-protein] synthase I: fabB; 3-oxoacyl-[acyl-carrier-protein] synthase II: fabF, LRP30_16470, LRP30_16475.
6) 3-Oxohexanoyl-[acp] <=> (3R)-3-Hydroxyhexanoyl-[acyl-carrier protein]. (3R)-3-Hydroxyhexanoyl-[acyl-carrier protein] + NADP+ <=> 3-Oxohexanoyl-[acp] + NADPH + H+ (R04953, EC 1.1.1.100). Catalysed by 3-oxoacyl-[acyl-carrier protein] reductase: LRP30_02725, LRP30_04290, LRP30_11605, LRP30_15295, fabG, LRP30_27550, LRP30_33345, LRP30_33785, LRP30_38840, LRP30_38845, LRP30_39670, LRP30_42820.
7) (3R)-3-Hydroxyhexanoyl-[acyl-carrier protein] <=> trans-Hex-2-enoyl-[acp]. (3R)-3-Hydroxyhexanoyl-[acyl-carrier protein] <=> trans-Hex-2-enoyl-[acp] + H2O (R04954, EC 4.2.1.59). Catalysed by 3-hydroxyacyl-[acyl-carrier protein] dehydratase / trans-2-decenoyl-[acyl-carrier protein] isomerase: fabA; 3-hydroxyacyl-[acyl-carrier-protein] dehydratase: LRP30_16480, fabZ.
8) trans-Hex-2-enoyl-[acp] <=> Hexanoyl-[acp]. Hexanoyl-[acp] + NAD+ <=> trans-Hex-2-enoyl-[acp] + NADH + H+ (R04955, EC 1.3.1.9). Catalysed by enoyl-[acyl-carrier protein] reductase I: fabI. Alternatively: Hexanoyl-[acp] + NADP+ <=> trans-Hex-2-enoyl-[acp] + NADPH + H+ (R04956, EC 1.3.1.10). Catalysed by enoyl-[acyl-carrier protein] reductase I: fabI.
9) Hexanoyl-[acp] + Malonyl-[acyl-carrier protein] <=> 3-Oxooctanoyl-[acp]. Hexanoyl-[acp] + Malonyl-[acyl-carrier protein] <=> 3-Oxooctanoyl-[acp] + CO2 + Acyl-carrier protein (R04957, EC 2.3.1.179, 2.3.1.41). Catalysed by 3-oxoacyl-[acyl-carrier-protein] synthase I: fabB; 3-oxoacyl-[acyl-carrier-protein] synthase II: fabF, LRP30_16470, LRP30_16475.
10) 3-Oxooctanoyl-[acp] <=> (3R)-3-Hydroxyoctanoyl-[acyl-carrier protein]. (3R)-3-Hydroxyoctanoyl-[acyl-carrier protein] + NADP+ <=> 3-Oxooctanoyl-[acp] + NADPH + H+ (R04536, EC 1.1.1.100). Catalysed by 3-oxoacyl-[acyl-carrier protein] reductase: LRP30_02725, LRP30_04290, LRP30_11605, LRP30_15295, fabG, LRP30_27550, LRP30_33345, LRP30_33785, LRP30_38840, LRP30_38845, LRP30_39670, LRP30_42820.
11) (3R)-3-Hydroxyoctanoyl-[acyl-carrier protein] <=> trans-Oct-2-enoyl-[acp]. (3R)-3-Hydroxyoctanoyl-[acyl-carrier protein] <=> trans-Oct-2-enoyl-[acp] + H2O (R04537, EC 4.2.1.59). Catalysed by 3-hydroxyacyl-[acyl-carrier protein] dehydratase / trans-2-decenoyl-[acyl-carrier protein] isomerase: fabA; 3-hydroxyacyl-[acyl-carrier-protein] dehydratase: LRP30_16480, fabZ.
12) trans-Oct-2-enoyl-[acp] <=> Octanoyl-[acp]. Octanoyl-[acp] + NAD+ <=> trans-Oct-2-enoyl-[acp] + NADH + H+ (R04958, EC 1.3.1.9). Catalysed by enoyl-[acyl-carrier protein] reductase I: fabI. Alternatively: Octanoyl-[acp] + NADP+ <=> trans-Oct-2-enoyl-[acp] + NADPH + H+ (R04959, EC 1.3.1.10). Catalysed by enoyl-[acyl-carrier protein] reductase I: fabI.
13) Octanoyl-[acp] + Malonyl-[acyl-carrier protein] <=> 3-Oxodecanoyl-[acp]. Octanoyl-[acp] + Malonyl-[acyl-carrier protein] <=> 3-Oxodecanoyl-[acp] + CO2 + Acyl-carrier protein (R04960, EC 2.3.1.179, 2.3.1.41). Catalysed by 3-oxoacyl-[acyl-carrier-protein] synthase I: fabB; 3-oxoacyl-[acyl-carrier-protein] synthase II: fabF, LRP30_16470, LRP30_16475.
14) 3-Oxodecanoyl-[acp] <=> (3R)-3-Hydroxydecanoyl-[acyl-carrier protein]. (3R)-3-Hydroxydecanoyl-[acyl-carrier protein] + NADP+ <=> 3-Oxodecanoyl-[acp] + NADPH (R04534, EC 1.1.1.100). Catalysed by 3-oxoacyl-[acyl-carrier protein] reductase: LRP30_02725, LRP30_04290, LRP30_11605, LRP30_15295, fabG, LRP30_27550, LRP30_33345, LRP30_33785, LRP30_38840, LRP30_38845, LRP30_39670, LRP30_42820.
15) (3R)-3-Hydroxydecanoyl-[acyl-carrier protein] <=> trans-Dec-2-enoyl-[acp]. (3R)-3-Hydroxydecanoyl-[acyl-carrier protein] <=> trans-Dec-2-enoyl-[acp] + H2O (R04535, EC 4.2.1.59). Catalysed by 3-hydroxyacyl-[acyl-carrier protein] dehydratase / trans-2-decenoyl-[acyl-carrier protein] isomerase: fabA; 3-hydroxyacyl-[acyl-carrier-protein] dehydratase: LRP30_16480, fabZ.
16) trans-Dec-2-enoyl-[acp] <=> Decanoyl-[acp]. Decanoyl-[acp] + NAD+ <=> trans-Dec-2-enoyl-[acp] + NADH + H+ (R04961, EC 1.3.1.9). Catalysed by enoyl-[acyl-carrier protein] reductase I: fabI. Alternatively: Decanoyl-[acp] + NADP+ <=> trans-Dec-2-enoyl-[acp] + NADPH + H+ (R04962, EC 1.3.1.10). Catalysed by enoyl-[acyl-carrier protein] reductase I: fabI.
17) Decanoyl-[acp] + Malonyl-[acyl-carrier protein] <=> 3-Oxododecanoyl-[acp]. Decanoyl-[acp] + Malonyl-[acyl-carrier protein] <=> 3-Oxododecanoyl-[acp] + CO2 + Acyl-carrier protein (R04963, EC 2.3.1.179, 2.3.1.41). Catalysed by 3-oxoacyl-[acyl-carrier-protein] synthase I: fabB; 3-oxoacyl-[acyl-carrier-protein] synthase II: fabF, LRP30_16470, LRP30_16475.
18) 3-Oxododecanoyl-[acp] <=> (3R)-3-Hydroxydodecanoyl-[acyl-carrier protein]. (3R)-3-Hydroxydodecanoyl-[acyl-carrier protein] + NADP+ <=> 3-Oxododecanoyl-[acp] + NADPH + H+ (R04964, EC 1.1.1.100). Catalysed by 3-oxoacyl-[acyl-carrier protein] reductase: LRP30_02725, LRP30_04290, LRP30_11605, LRP30_15295, fabG, LRP30_27550, LRP30_33345, LRP30_33785, LRP30_38840, LRP30_38845, LRP30_39670, LRP30_42820.
19) (3R)-3-Hydroxydodecanoyl-[acyl-carrier protein] <=> trans-Dodec-2-enoyl-[acp]. (3R)-3-Hydroxydodecanoyl-[acyl-carrier protein] <=> trans-Dodec-2-enoyl-[acp] + H2O (R04965, EC 4.2.1.59). Catalysed by 3-hydroxyacyl-[acyl-carrier protein] dehydratase / trans-2-decenoyl-[acyl-carrier protein] isomerase: fabA; 3-hydroxyacyl-[acyl-carrier-protein] dehydratase: LRP30_16480, fabZ.
20) trans-Dodec-2-enoyl-[acp] <=> Dodecanoyl-[acyl-carrier protein]. Dodecanoyl-[acyl-carrier protein] + NAD+ <=> trans-Dodec-2-enoyl-[acp] + NADH + H+ (R04724, EC 1.3.1.9). Catalysed by enoyl-[acyl-carrier protein] reductase I: fabI. Alternatively: Dodecanoyl-[acyl-carrier protein] + NADP+ <=> trans-Dodec-2-enoyl-[acp] + NADPH + H+ (R04725, EC 1.3.1.10). Catalysed by enoyl-[acyl-carrier protein] reductase I: fabI.
21) Dodecanoyl-[acyl-carrier protein] + Malonyl-[acyl-carrier protein] <=> 3-Oxotetradecanoyl-[acp]. Dodecanoyl-[acyl-carrier protein] + Malonyl-[acyl-carrier protein] <=> 3-Oxotetradecanoyl-[acp] + CO2 + Acyl-carrier protein (R04726, EC 2.3.1.179, 2.3.1.41). Catalysed by 3-oxoacyl-[acyl-carrier-protein] synthase I: fabB; 3-oxoacyl-[acyl-carrier-protein] synthase II: fabF, LRP30_16470, LRP30_16475.
22) 3-Oxotetradecanoyl-[acp] <=> (3R)-3-Hydroxytetradecanoyl-[acyl-carrier protein]. (3R)-3-Hydroxytetradecanoyl-[acyl-carrier protein] + NADP+ <=> 3-Oxotetradecanoyl-[acp] + NADPH + H+ (R04566, EC 1.1.1.100). Catalysed by 3-oxoacyl-[acyl-carrier protein] reductase: LRP30_02725, LRP30_04290, LRP30_11605, LRP30_15295, fabG, LRP30_27550, LRP30_33345, LRP30_33785, LRP30_38840, LRP30_38845, LRP30_39670, LRP30_42820.
23) (3R)-3-Hydroxytetradecanoyl-[acyl-carrier protein] <=> trans-Tetradec-2-enoyl-[acp]. (3R)-3-Hydroxytetradecanoyl-[acyl-carrier protein] <=> trans-Tetradec-2-enoyl-[acp] + H2O (R04568, EC 4.2.1.59). Catalysed by 3-hydroxyacyl-[acyl-carrier protein] dehydratase / trans-2-decenoyl-[acyl-carrier protein] isomerase: fabA; 3-hydroxyacyl-[acyl-carrier-protein] dehydratase: LRP30_16480, fabZ.
24) trans-Tetradec-2-enoyl-[acp] <=> Tetradecanoyl-[acp]. Tetradecanoyl-[acp] + NAD+ <=> trans-Tetradec-2-enoyl-[acp] + NADH + H+ (R04966, EC 1.3.1.9). Catalysed by enoyl-[acyl-carrier protein] reductase I: fabI. Alternatively: Tetradecanoyl-[acp] + NADP+ <=> trans-Tetradec-2-enoyl-[acp] + NADPH + H+ (R04967, EC 1.3.1.10). Catalysed by enoyl-[acyl-carrier protein] reductase I: fabI.
25) Tetradecanoyl-[acp] + Malonyl-[acyl-carrier protein] <=> 3-Oxohexadecanoyl-[acp]. Tetradecanoyl-[acp] + Malonyl-[acyl-carrier protein] <=> 3-Oxohexadecanoyl-[acp] + CO2 + Acyl-carrier protein (R04968, EC 2.3.1.179, 2.3.1.41). Catalysed by 3-oxoacyl-[acyl-carrier-protein] synthase I: fabB; 3-oxoacyl-[acyl-carrier-protein] synthase II: fabF, LRP30_16470, LRP30_16475.
26) 3-Oxohexadecanoyl-[acp] <=> (3R)-3-Hydroxypalmitoyl-[acyl-carrier protein]. (3R)-3-Hydroxypalmitoyl-[acyl-carrier protein] + NADP+ <=> 3-Oxohexadecanoyl-[acp] + NADPH + H+ (R04543, EC 1.1.1.100). Catalysed by 3-oxoacyl-[acyl-carrier protein] reductase: LRP30_02725, LRP30_04290, LRP30_11605, LRP30_15295, fabG, LRP30_27550, LRP30_33345, LRP30_33785, LRP30_38840, LRP30_38845, LRP30_39670, LRP30_42820.
27) (3R)-3-Hydroxypalmitoyl-[acyl-carrier protein] <=> trans-Hexadec-2-enoyl-[acp]. (3R)-3-Hydroxypalmitoyl-[acyl-carrier protein] <=> trans-Hexadec-2-enoyl-[acp] + H2O (R04544, EC 4.2.1.59). Catalysed by 3-hydroxyacyl-[acyl-carrier protein] dehydratase / trans-2-decenoyl-[acyl-carrier protein] isomerase: fabA; 3-hydroxyacyl-[acyl-carrier-protein] dehydratase: LRP30_16480, fabZ.
28) trans-Hexadec-2-enoyl-[acp] <=> Hexadecanoyl-[acp]. Hexadecanoyl-[acp] + NAD+ <=> trans-Hexadec-2-enoyl-[acp] + NADH + H+ (R04969, EC 1.3.1.9). Catalysed by enoyl-[acyl-carrier protein] reductase I: fabI. Alternatively: Hexadecanoyl-[acp] + NADP+ <=> trans-Hexadec-2-enoyl-[acp] + NADPH + H+ (R04970, EC 1.3.1.10). Catalysed by enoyl-[acyl-carrier protein] reductase I: fabI.

[Reaction sequence 2 (genes listed for only part of it)]
1) Palmitoyl-CoA <=> trans-Hexadec-2-enoyl-CoA. Palmitoyl-CoA + FAD <=> trans-Hexadec-2-enoyl-CoA + FADH2 (R01279, EC 1.3.8.7, 1.3.99.-). Catalysed by acyl-CoA dehydrogenase: LRP30_01750, LRP30_01875, LRP30_07920, LRP30_08055, LRP30_09225, LRP30_09300, LRP30_12555, LRP30_12590, LRP30_12780, LRP30_15040, LRP30_16700, LRP30_17390, LRP30_24485, LRP30_31720, LRP30_36040, LRP30_42720, LRP30_42825; acyl-CoA dehydrogenase: LRP30_09955.
2) trans-Hexadec-2-enoyl-CoA <=> (S)-3-Hydroxyhexadecanoyl-CoA. (S)-3-Hydroxyhexadecanoyl-CoA <=> trans-Hexadec-2-enoyl-CoA + H2O (R04738, EC 4.2.1.17). Catalysed by enoyl-CoA hydratase: LRP30_13000; 3-hydroxyacyl-CoA dehydrogenase / enoyl-CoA hydratase / 3-hydroxybutyryl-CoA epimerase: LRP30_09965, LRP30_40250.
3) (S)-3-Hydroxyhexadecanoyl-CoA <=> 3-Oxopalmitoyl-CoA. (S)-3-Hydroxyhexadecanoyl-CoA + NAD+ <=> 3-Oxopalmitoyl-CoA + NADH + H+ (R04737, EC 1.1.1.35). Catalysed by 3-hydroxyacyl-CoA dehydrogenase / enoyl-CoA hydratase / 3-hydroxybutyryl-CoA epimerase: LRP30_09965, LRP30_40250; 3-hydroxyacyl-CoA dehydrogenase: LRP30_39300.
4) 3-Oxopalmitoyl-CoA <=> Tetradecanoyl-CoA + Acetyl-CoA. Reaction R03991. No gene is listed for this step.
5) Tetradecanoyl-CoA <=> trans-Tetradec-2-enoyl-CoA. Tetradecanoyl-CoA + FAD <=> trans-Tetradec-2-enoyl-CoA + FADH2 (R03990, EC 1.3.8.7, 1.3.99.-). Catalysed by acyl-CoA dehydrogenase: LRP30_01750, LRP30_01875, LRP30_07920, LRP30_08055, LRP30_09225, LRP30_09300, LRP30_12555, LRP30_12590, LRP30_12780, LRP30_15040, LRP30_16700, LRP30_17390, LRP30_24485, LRP30_31720, LRP30_36040, LRP30_42720, LRP30_42825; acyl-CoA dehydrogenase: LRP30_09955.
6) trans-Tetradec-2-enoyl-CoA <=> (S)-3-Hydroxytetradecanoyl-CoA. (S)-3-Hydroxytetradecanoyl-CoA <=> trans-Tetradec-2-enoyl-CoA + H2O (R04740, EC 4.2.1.17). Catalysed by enoyl-CoA hydratase: LRP30_13000; 3-hydroxyacyl-CoA dehydrogenase / enoyl-CoA hydratase / 3-hydroxybutyryl-CoA epimerase: LRP30_09965, LRP30_40250.
7) (S)-3-Hydroxytetradecanoyl-CoA <=> 3-Oxotetradecanoyl-CoA. (S)-3-Hydroxytetradecanoyl-CoA + NAD+ <=> 3-Oxotetradecanoyl-CoA + NADH (R04739, EC 1.1.1.35). Catalysed by 3-hydroxyacyl-CoA dehydrogenase / enoyl-CoA hydratase / 3-hydroxybutyryl-CoA epimerase: LRP30_09965, LRP30_40250; 3-hydroxyacyl-CoA dehydrogenase: LRP30_39300.
8) 3-Oxotetradecanoyl-CoA <=> Lauroyl-CoA + Acetyl-CoA. Reaction R03858. No gene is listed for this step.
9) Lauroyl-CoA <=> 2-trans-Dodecenoyl-CoA. Lauroyl-CoA + FAD <=> 2-trans-Dodecenoyl-CoA + FADH2 (R03857, EC 1.3.8.7, 1.3.99.-). Catalysed by acyl-CoA dehydrogenase: LRP30_01750, LRP30_01875, LRP30_07920, LRP30_08055, LRP30_09225, LRP30_09300, LRP30_12555, LRP30_12590, LRP30_12780, LRP30_15040, LRP30_16700, LRP30_17390, LRP30_24485, LRP30_31720, LRP30_36040, LRP30_42720, LRP30_42825; acyl-CoA dehydrogenase: LRP30_09955.
10) 2-trans-Dodecenoyl-CoA <=> (S)-3-Hydroxydodecanoyl-CoA. (S)-3-Hydroxydodecanoyl-CoA <=> 2-trans-Dodecenoyl-CoA + H2O (R04170, EC 4.2.1.17). Catalysed by enoyl-CoA hydratase: LRP30_13000; 3-hydroxyacyl-CoA dehydrogenase / enoyl-CoA hydratase / 3-hydroxybutyryl-CoA epimerase: LRP30_09965, LRP30_40250.
11) (S)-3-Hydroxydodecanoyl-CoA <=> 3-Oxododecanoyl-CoA. (S)-3-Hydroxydodecanoyl-CoA + NAD+ <=> 3-Oxododecanoyl-CoA + NADH + H+ (R04741, EC 1.1.1.35). Catalysed by 3-hydroxyacyl-CoA dehydrogenase / enoyl-CoA hydratase / 3-hydroxybutyryl-CoA epimerase: LRP30_09965, LRP30_40250; 3-hydroxyacyl-CoA dehydrogenase: LRP30_39300.
12) 3-Oxododecanoyl-CoA <=> Decanoyl-CoA + Acetyl-CoA. Reaction R04742. No gene is listed for this step.
13) Decanoyl-CoA <=> trans-Dec-2-enoyl-CoA. Decanoyl-CoA + FAD <=> trans-Dec-2-enoyl-CoA + FADH2 (R04754, EC 1.3.8.7, 1.3.99.-). Catalysed by acyl-CoA dehydrogenase: LRP30_01750, LRP30_01875, LRP30_07920, LRP30_08055, LRP30_09225, LRP30_09300, LRP30_12555, LRP30_12590, LRP30_12780, LRP30_15040, LRP30_16700, LRP30_17390, LRP30_24485, LRP30_31720, LRP30_36040, LRP30_42720, LRP30_42825; acyl-CoA dehydrogenase: LRP30_09955.
14) trans-Dec-2-enoyl-CoA <=> (S)-Hydroxydecanoyl-CoA. (S)-Hydroxydecanoyl-CoA <=> trans-Dec-2-enoyl-CoA + H2O (R04744, EC 4.2.1.17). Catalysed by enoyl-CoA hydratase: LRP30_13000; 3-hydroxyacyl-CoA dehydrogenase / enoyl-CoA hydratase / 3-hydroxybutyryl-CoA epimerase: LRP30_09965, LRP30_40250.
15) (S)-Hydroxydecanoyl-CoA <=> 3-Oxodecanoyl-CoA. (S)-Hydroxydecanoyl-CoA + NAD+ <=> 3-Oxodecanoyl-CoA + NADH + H+ (R04743, EC 1.1.1.35). Catalysed by 3-hydroxyacyl-CoA dehydrogenase: LRP30_39300.
16) 3-Oxodecanoyl-CoA <=> Octanoyl-CoA + Acetyl-CoA. Reaction R03778. No gene is listed for this step.
17) Octanoyl-CoA <=> trans-Oct-2-enoyl-CoA. Octanoyl-CoA + FAD <=> trans-Oct-2-enoyl-CoA + FADH2 (R03777, EC 1.3.8.7, 1.3.99.-). Catalysed by acyl-CoA dehydrogenase: LRP30_01750, LRP30_01875, LRP30_07920, LRP30_08055, LRP30_09225, LRP30_09300, LRP30_12555, LRP30_12590, LRP30_12780, LRP30_15040, LRP30_16700, LRP30_17390, LRP30_24485, LRP30_31720, LRP30_36040, LRP30_42720, LRP30_42825; acyl-CoA dehydrogenase: LRP30_09955.
18) trans-Oct-2-enoyl-CoA <=> (S)-3-Hydroxyoctanoyl-CoA. (S)-3-Hydroxyoctanoyl-CoA <=> trans-Oct-2-enoyl-CoA + H2O (R04746, EC 4.2.1.17). Catalysed by enoyl-CoA hydratase: LRP30_13000; 3-hydroxyacyl-CoA dehydrogenase / enoyl-CoA hydratase / 3-hydroxybutyryl-CoA epimerase: LRP30_09965, LRP30_40250.
19) (S)-3-Hydroxyoctanoyl-CoA <=> 3-Oxooctanoyl-CoA. (S)-3-Hydroxyoctanoyl-CoA + NAD+ <=> 3-Oxooctanoyl-CoA + NADH + H+ (R04745, EC 1.1.1.35). Catalysed by 3-hydroxyacyl-CoA dehydrogenase / enoyl-CoA hydratase / 3-hydroxybutyryl-CoA epimerase: LRP30_09965, LRP30_40250; 3-hydroxyacyl-CoA dehydrogenase: LRP30_39300.
20) 3-Oxooctanoyl-CoA <=> Hexanoyl-CoA + Acetyl-CoA. Reaction R04747. No gene is listed for this step.
21) Hexanoyl-CoA <=> trans-Hex-2-enoyl-CoA. Hexanoyl-CoA + FAD <=> trans-Hex-2-enoyl-CoA + FADH2 (R04751, EC 1.3.8.7, 1.3.99.-). Catalysed by acyl-CoA dehydrogenase: LRP30_01750, LRP30_01875, LRP30_07920, LRP30_08055, LRP30_09225, LRP30_09300, LRP30_12555, LRP30_12590, LRP30_12780, LRP30_15040, LRP30_16700, LRP30_17390, LRP30_24485, LRP30_31720, LRP30_36040, LRP30_42720, LRP30_42825; acyl-CoA dehydrogenase: LRP30_09955.
22) trans-Hex-2-enoyl-CoA <=> (S)-Hydroxyhexanoyl-CoA. (S)-Hydroxyhexanoyl-CoA <=> trans-Hex-2-enoyl-CoA + H2O (R04749, EC 4.2.1.17). Catalysed by enoyl-CoA hydratase: LRP30_13000; 3-hydroxyacyl-CoA dehydrogenase / enoyl-CoA hydratase / 3-hydroxybutyryl-CoA epimerase: LRP30_09965, LRP30_40250.
23) (S)-Hydroxyhexanoyl-CoA <=> 3-Oxohexanoyl-CoA. (S)-Hydroxyhexanoyl-CoA + NAD+ <=> 3-Oxohexanoyl-CoA + NADH + H+ (R04748, EC 1.1.1.35). Catalysed by 3-hydroxyacyl-CoA dehydrogenase / enoyl-CoA hydratase / 3-hydroxybutyryl-CoA epimerase: LRP30_09965, LRP30_40250; 3-hydroxyacyl-CoA dehydrogenase: LRP30_39300.
24) 3-Oxohexanoyl-CoA <=> Butanoyl-CoA + Acetyl-CoA. Acetyl-CoA + Butanoyl-CoA <=> CoA + 3-Oxohexanoyl-CoA (R01177, EC 2.3.1.9). Catalysed by acetyl-CoA C-acetyltransferase: LRP30_04185, LRP30_05745, LRP30_09960, LRP30_12540, LRP30_15830, LRP30_16955, LRP30_17100, LRP30_24080, LRP30_28480, LRP30_28985, LRP30_39290, LRP30_40255, LRP30_41180, LRP30_41625, LRP30_43245.
25) Butanoyl-CoA <=> Crotonoyl-CoA. Butanoyl-CoA + FAD <=> FADH2 + Crotonoyl-CoA (R01175, EC 1.3.8.7, 1.3.99.-). Catalysed by acyl-CoA dehydrogenase: LRP30_01750, LRP30_01875, LRP30_07920, LRP30_08055, LRP30_09225, LRP30_09300, LRP30_12555, LRP30_12590, LRP30_12780, LRP30_15040, LRP30_16700, LRP30_17390, LRP30_24485, LRP30_31720, LRP30_36040, LRP30_42720, LRP30_42825; acyl-CoA dehydrogenase: LRP30_09955.
26) Crotonoyl-CoA <=> (S)-3-Hydroxybutanoyl-CoA. (S)-3-Hydroxybutanoyl-CoA <=> Crotonoyl-CoA + H2O (R03026, EC 4.2.1.150, 4.2.1.17). Catalysed by enoyl-CoA hydratase: LRP30_13000; short-chain-enoyl-CoA hydratase: LRP30_16035, LRP30_41815; 3-hydroxyacyl-CoA dehydrogenase / enoyl-CoA hydratase / 3-hydroxybutyryl-CoA epimerase: LRP30_09965, LRP30_40250.
27) (S)-3-Hydroxybutanoyl-CoA <=> Acetoacetyl-CoA. (S)-3-Hydroxybutanoyl-CoA + NAD+ <=> Acetoacetyl-CoA + NADH + H+ (R01975, EC 1.1.1.35). Catalysed by 3-hydroxyacyl-CoA dehydrogenase / enoyl-CoA hydratase / 3-hydroxybutyryl-CoA epimerase: LRP30_09965, LRP30_40250; 3-hydroxyacyl-CoA dehydrogenase: LRP30_39300.
28) Acetoacetyl-CoA <=> Acetyl-CoA. 2 Acetyl-CoA <=> CoA + Acetoacetyl-CoA (R00238, EC 2.3.1.9). Catalysed by acetyl-CoA C-acetyltransferase: LRP30_04185, LRP30_05745, LRP30_09960, LRP30_12540, LRP30_15830, LRP30_16955, LRP30_17100, LRP30_24080, LRP30_28480, LRP30_28985, LRP30_39290, LRP30_40255, LRP30_41180, LRP30_41625, LRP30_43245.

[Reaction sequence 3]
1) CO2 + D-Ribulose 1,5-bisphosphate <=> 3-Phospho-D-glycerate. D-Ribulose 1,5-bisphosphate + CO2 + H2O <=> 2 3-Phospho-D-glycerate (R00024, EC 4.1.1.39). Catalysed by ribulose-bisphosphate carboxylase large chain: LRP30_10865; ribulose-bisphosphate carboxylase small chain: LRP30_10870.
2) 3-Phospho-D-glycerate <=> 3-Phospho-D-glyceroyl phosphate. ATP + 3-Phospho-D-glycerate <=> ADP + 3-Phospho-D-glyceroyl phosphate (R01512, EC 2.7.2.3). Catalysed by phosphoglycerate kinase: LRP30_38705.
3) 3-Phospho-D-glyceroyl phosphate <=> D-Glyceraldehyde 3-phosphate. D-Glyceraldehyde 3-phosphate + Orthophosphate + NAD+ <=> 3-Phospho-D-glyceroyl phosphate + NADH + H+ (R01061, EC 1.2.1.12). Catalysed by glyceraldehyde 3-phosphate dehydrogenase (phosphorylating): gap (LRP30_38700).
4) D-Glyceraldehyde 3-phosphate <=> Glycerone phosphate (R01015, EC 5.3.1.1). Catalysed by triosephosphate isomerase (TIM): tpiA (LRP30_21605).
5) D-Glyceraldehyde 3-phosphate + Glycerone phosphate <=> D-Fructose 1,6-bisphosphate. D-Fructose 1,6-bisphosphate <=> Glycerone phosphate + D-Glyceraldehyde 3-phosphate (R01068, EC 4.1.2.13). Catalysed by fructose 1,6-bisphosphate aldolase/phosphatase: LRP30_19375; fructose-bisphosphate aldolase, class I: LRP30_38715; fructose-bisphosphate aldolase, class II: fba (LRP30_10860), fba (LRP30_38710).
6) D-Fructose 1,6-bisphosphate <=> D-Fructose 6-phosphate. D-Fructose 1,6-bisphosphate + H2O <=> D-Fructose 6-phosphate + Orthophosphate (R00762, EC 3.1.3.11). Catalysed by fructose 1,6-bisphosphate aldolase/phosphatase: LRP30_19375; fructose-1,6-bisphosphatase I: LRP30_10845; fructose-1,6-bisphosphatase II / sedoheptulose-1,7-bisphosphatase: glpX (LRP30_19220).
7) D-Fructose 6-phosphate + D-Glyceraldehyde 3-phosphate <=> D-Erythrose 4-phosphate + D-Xylulose 5-phosphate (R01067, EC 2.2.1.1). Catalysed by transketolase: tkt (LRP30_10855), LRP30_13225, LRP30_13230, tkt (LRP30_38695), LRP30_43335.
8) D-Erythrose 4-phosphate + Glycerone phosphate <=> Sedoheptulose 1,7-bisphosphate. Sedoheptulose 1,7-bisphosphate <=> Glycerone phosphate + D-Erythrose 4-phosphate (R01829, EC 4.1.2.13). Catalysed by fructose-bisphosphate aldolase, class I: LRP30_38715; fructose-bisphosphate aldolase, class II: fba.
9) From the product of step 7: D-Erythrose 4-phosphate + D-Fructose 6-phosphate <=> Sedoheptulose 7-phosphate + D-Glyceraldehyde 3-phosphate. Sedoheptulose 7-phosphate + D-Glyceraldehyde 3-phosphate <=> D-Erythrose 4-phosphate + D-Fructose 6-phosphate (R08575, EC 2.2.1.2). Catalysed by transaldolase: tal (LRP30_37645); transaldolase / glucose-6-phosphate isomerase: LRP30_35905.
10) From the product of step 8: Sedoheptulose 1,7-bisphosphate <=> Sedoheptulose 7-phosphate. Sedoheptulose 1,7-bisphosphate + H2O <=> Sedoheptulose 7-phosphate + Orthophosphate (R01845, EC 3.1.3.11, 3.1.3.37). Catalysed by fructose-1,6-bisphosphatase II / sedoheptulose-1,7-bisphosphatase: glpX.
11) Sedoheptulose 7-phosphate + D-Glyceraldehyde 3-phosphate <=> D-Ribose 5-phosphate + D-Xylulose 5-phosphate (R01641, EC 2.2.1.1). Catalysed by transketolase: tkt, LRP30_13225, LRP30_13230, LRP30_43335.
12) D-Ribose 5-phosphate <=> D-Ribulose 5-phosphate (R01056, EC 5.3.1.6). Catalysed by ribose 5-phosphate isomerase A: rpiA (LRP30_16255); ribose 5-phosphate isomerase B: rpiB (LRP30_17775).
13) From the product of step 11: D-Xylulose 5-phosphate <=> D-Ribulose 5-phosphate. D-Ribulose 5-phosphate <=> D-Xylulose 5-phosphate (R01529, EC 5.1.3.1). Catalysed by ribulose-phosphate 3-epimerase: rpe (LRP30_26185).
14) D-Ribulose 5-phosphate <=> D-Ribulose 1,5-bisphosphate. ATP + D-Ribulose 5-phosphate <=> ADP + D-Ribulose 1,5-bisphosphate (R01523, EC 2.7.1.19). Catalysed by phosphoribulokinase: LRP30_10850.

[Reaction sequence 4]
1) Acetyl-CoA + Oxaloacetate <=> Citrate. Citrate + CoA <=> Acetyl-CoA + H2O + Oxaloacetate (R00351, EC 2.3.3.1). Catalysed by citrate synthase: gltA (LRP30_21840), LRP30_43035, LRP30_43040.
2) Citrate <=> Isocitrate. Citrate <=> cis-Aconitate + H2O (R01325, EC 4.2.1.3). Catalysed by aconitate hydratase: acnA (LRP30_00865). Then: Isocitrate <=> cis-Aconitate + H2O (R01900, EC 4.2.1.3). Catalysed by aconitate hydratase: acnA. Alternatively: Citrate <=> Isocitrate (R01324, EC 4.2.1.3). Catalysed by aconitate hydratase: acnA.
3) Isocitrate <=> 2-Oxoglutarate. Isocitrate + NADP+ <=> Oxalosuccinate + NADPH + H+ (R01899, EC 1.1.1.42). Catalysed by isocitrate dehydrogenase: LRP30_26470. Then: Oxalosuccinate <=> 2-Oxoglutarate + CO2 (R00268, EC 1.1.1.42). Catalysed by isocitrate dehydrogenase: LRP30_26470. Alternatively: Isocitrate + NADP+ <=> 2-Oxoglutarate + CO2 + NADPH + H+ (R00267, EC 1.1.1.42). Catalysed by isocitrate dehydrogenase: LRP30_26470.
4) 2-Oxoglutarate + Enzyme N6-(lipoyl)lysine => [Dihydrolipoyllysine-residue succinyltransferase] S-succinyldihydrolipoyllysine. 2-Oxoglutarate + Thiamin diphosphate <=> 3-Carboxy-1-hydroxypropyl-ThPP + CO2 (R00621, EC 1.2.4.2). Catalysed by 2-oxoglutarate dehydrogenase E1 component: LRP30_00935. Then: 3-Carboxy-1-hydroxypropyl-ThPP + Enzyme N6-(lipoyl)lysine <=> [Dihydrolipoyllysine-residue succinyltransferase] S-succinyldihydrolipoyllysine + Thiamin diphosphate (R03316, EC 1.2.4.2). Catalysed by 2-oxoglutarate dehydrogenase E1 component: LRP30_00935. Alternatively: 2-Oxoglutarate + Enzyme N6-(lipoyl)lysine <=> [Dihydrolipoyllysine-residue succinyltransferase] S-succinyldihydrolipoyllysine + CO2 (R01700, EC 1.2.4.2). Catalysed by 2-oxoglutarate dehydrogenase E1 component: LRP30_00935.
5) [Dihydrolipoyllysine-residue succinyltransferase] S-succinyldihydrolipoyllysine => Succinyl-CoA + Enzyme N6-(dihydrolipoyl)lysine. Succinyl-CoA + Enzyme N6-(dihydrolipoyl)lysine <=> CoA + [Dihydrolipoyllysine-residue succinyltransferase] S-succinyldihydrolipoyllysine (R02570, EC 2.3.1.61). Catalysed by 2-oxoglutarate dehydrogenase E2 component (dihydrolipoamide succinyltransferase): odhB (LRP30_00940).
6) Enzyme N6-(dihydrolipoyl)lysine <=> Enzyme N6-(lipoyl)lysine. Enzyme N6-(dihydrolipoyl)lysine + NAD+ <=> Enzyme N6-(lipoyl)lysine + NADH + H+ (R07618, EC 1.8.1.4). Catalysed by dihydrolipoyl dehydrogenase: lpdA (LRP30_00950), lpdA (LRP30_15335), lpdA (LRP30_15820), lpdA (LRP30_21475).
- Alternative to steps 4-5: 2-Oxoglutarate <=> Succinyl-CoA. 2 Reduced ferredoxin + Succinyl-CoA + CO2 + 2 H+ <=> 2 Oxidized ferredoxin + 2-Oxoglutarate + CoA (R01197, EC 1.2.7.11, 1.2.7.3). Catalysed by 2-oxoglutarate/2-oxoacid ferredoxin oxidoreductase subunit alpha: LRP30_35835; 2-oxoglutarate/2-oxoacid ferredoxin oxidoreductase subunit beta: LRP30_35840.
7) Succinyl-CoA <=> Succinate. ATP + Succinate + CoA <=> ADP + Orthophosphate + Succinyl-CoA (R00405, EC 6.2.1.5). Catalysed by succinyl-CoA synthetase alpha subunit: sucD (LRP30_00930); succinyl-CoA synthetase beta subunit: sucC (LRP30_00920).
8) Succinate <=> Fumarate. Quinone + Succinate <=> Hydroquinone + Fumarate (R02164, EC 1.3.5.1). Catalysed by succinate dehydrogenase flavoprotein subunit: sdhA (LRP30_00610); succinate dehydrogenase iron-sulfur subunit: LRP30_00605; succinate dehydrogenase cytochrome b subunit: sdhC (LRP30_00620); succinate dehydrogenase membrane anchor subunit: sdhD (LRP30_00615).
9) Fumarate <=> (S)-Malate. (S)-Malate <=> Fumarate + H2O (R01082, EC 4.2.1.2). Catalysed by fumarate hydratase, class I: LRP30_26705; fumarate hydratase, class II: fumC (LRP30_34785).
10) (S)-Malate <=> Oxaloacetate. (S)-Malate + NAD+ <=> Oxaloacetate + NADH + H+ (R00342, EC 1.1.1.37). Catalysed by malate dehydrogenase: mdh (LRP30_00915).

[Reaction sequence 5 (genes listed for only part of it)]
1) GTP <=> Formamidopyrimidine nucleoside triphosphate. GTP + H2O <=> Formamidopyrimidine nucleoside triphosphate (R00428, EC 3.5.4.16). Catalysed by GTP cyclohydrolase IA: folE (LRP30_12760), folE (LRP30_25460), folE (LRP30_37565).
2) Formamidopyrimidine nucleoside triphosphate <=> 2,5-Diaminopyrimidine nucleoside triphosphate. Formamidopyrimidine nucleoside triphosphate + H2O <=> 2,5-Diaminopyrimidine nucleoside triphosphate + Formate (R05046, EC 3.5.4.16). Catalysed by GTP cyclohydrolase IA: folE.
3) 2,5-Diaminopyrimidine nucleoside triphosphate <=> 2,5-Diamino-6-(5'-triphosphoryl-3',4'-trihydroxy-2'-oxopentyl)-amino-4-oxopyrimidine (R05048, EC 3.5.4.16). Catalysed by GTP cyclohydrolase IA: folE.
4) 2,5-Diamino-6-(5'-triphosphoryl-3',4'-trihydroxy-2'-oxopentyl)-amino-4-oxopyrimidine <=> 7,8-Dihydroneopterin 3'-triphosphate. 7,8-Dihydroneopterin 3'-triphosphate + H2O <=> 2,5-Diamino-6-(5'-triphosphoryl-3',4'-trihydroxy-2'-oxopentyl)-amino-4-oxopyrimidine (R04639, EC 3.5.4.16). Catalysed by GTP cyclohydrolase IA: folE.
5) 7,8-Dihydroneopterin 3'-triphosphate <=> Dihydroneopterin phosphate. Reaction R04638. No gene is listed for this step.
6) Dihydroneopterin phosphate <=> 7,8-Dihydroneopterin. Reaction R04621. No gene is listed for this step.
- Alternative to steps 5-6: 7,8-Dihydroneopterin 3'-triphosphate <=> 7,8-Dihydroneopterin. 7,8-Dihydroneopterin 3'-triphosphate + 3 H2O <=> 7,8-Dihydroneopterin + 3 Orthophosphate (R04620, EC 3.1.3.1). Catalysed by alkaline phosphatase D: LRP30_00505, LRP30_11040, LRP30_15215.
7) 7,8-Dihydroneopterin <=> 6-(Hydroxymethyl)-7,8-dihydropterin. 7,8-Dihydroneopterin <=> Glycolaldehyde + 6-(Hydroxymethyl)-7,8-dihydropterin (R03504, EC 4.1.2.25). Catalysed by 7,8-dihydroneopterin aldolase/epimerase/oxygenase: folB (LRP30_13110).
8) 6-(Hydroxymethyl)-7,8-dihydropterin <=> 6-Hydroxymethyl-7,8-dihydropterin diphosphate. ATP + 6-(Hydroxymethyl)-7,8-dihydropterin <=> AMP + 6-Hydroxymethyl-7,8-dihydropterin diphosphate (R03503, EC 2.7.6.3). Catalysed by 2-amino-4-hydroxy-6-hydroxymethyldihydropteridine diphosphokinase: folK (LRP30_13105).
9) From the product of step 7: 6-(Hydroxymethyl)-7,8-dihydropterin <=> Dihydropteroate. 6-(Hydroxymethyl)-7,8-dihydropterin + 4-Aminobenzoate <=> Dihydropteroate + H2O (R03066, EC 2.5.1.15). Catalysed by dihydropteroate synthase: folP (LRP30_13115).
10) From the product of step 8: 6-Hydroxymethyl-7,8-dihydropterin diphosphate <=> Dihydropteroate. 6-Hydroxymethyl-7,8-dihydropterin diphosphate + 4-Aminobenzoate <=> Diphosphate + Dihydropteroate (R03067, EC 2.5.1.15). Catalysed by dihydropteroate synthase: folP.

Name of this pathway: Metabolic pathways - Bradyrhizobium sp. C-145
KEGG pathway braz01100
Class: Pathway map
